Reactions with no subsystem in Coprothermobacter proteolyticus DSM 5265
Subsystem of KBase model GCF_000020945.1, a genome-scale metabolic model of Coprothermobacter proteolyticus DSM 5265. It holds 164 reactions and 119 genes.

- 24 UDP-N-acetylglucosamine + Anteisoheptadecanoyllipoteichoic acid (n=24), linked, unsubstituted ⇌ 24 UDP + Anteisoheptadecanoyllipoteichoic acid (n=24), linked, N-acetyl-D-glucosamine in the cytosol. anteisoheptadecanoyl-lipoteichoic acid synthesis (n=24), linked, N-acetylglucosamine substituted (EC 2.7.8.-), encoded by COPRO5265_RS03340.
- CoA + Myristoyl-ACP ⇌ Myristoyl-CoA + ACP in the cytosol. [Acyl-carrier-protein] acetyltransferase, encoded by COPRO5265_RS01160 and COPRO5265_RS01155.
- Glycerol-3-phosphate + Myristoyl-CoA → CoA + 1-tetradecanoyl-sn-glycerol 3-phosphate in the cytosol. myristoyl-glycerol-3-phosphate O-acyltransferase (EC 2.3.1.15), encoded by COPRO5265_RS02315 and COPRO5265_RS02525.
- CoA + H+ + Octodecanoyl-ACP ⇌ strcoa + ACP in the cytosol. stearyl-ACP:[acyl-carrier-protein] transferase (EC 2.3.1.3), encoded by COPRO5265_RS01160 and COPRO5265_RS01155.
- H+ + strcoa + 1-octadecanoyl-sn-glycerol 3-phosphate → CoA + 1,2-dioctadecanoyl-sn-glycerol 3-phosphate in the cytosol. stearoyl-1-acylglycerol-3-phosphate O-acyltransferase (EC 2.3.1.51), no gene assigned.
- CoA + 2 H+ + 13-methyl-tetra-decanoyl-ACP ⇌ fa3coa + ACP in the cytosol. 13-methyl-tetra-decanoyl-ACP:[acyl-carrier-protein] transferase (EC 2.3.1.0), encoded by COPRO5265_RS01160 and COPRO5265_RS01155.
- Glycerol-3-phosphate + fa3coa → CoA + 1-isopentadecanoyl-sn-glycerol 3-phosphate in the cytosol. isopentadecanoyl-glycerol-3-phosphate O-acyltransferase (EC 2.3.1.15), encoded by COPRO5265_RS02315 and COPRO5265_RS02525.
- 2-Methylbutyryl-CoA + ACP ⇌ CoA + H+ + 2-methylbutyryl-ACP in the cytosol. 2-methylbutanoyl-CoA:[acyl-carrier-protein] transferase (EC 2.3.1.0), encoded by COPRO5265_RS01160 and COPRO5265_RS01155.
- Malonyl-acyl-carrierprotein- + 2-methylbutyryl-ACP → CO2 + ACP + 4-methyl-3-oxo-hexanoyl-ACP in the cytosol. 4-methyl-3-oxo-hexanoyl-ACP:malonyl-[acyl-carrier-protein] C-acyltransferase (decarboxylating) (EC 2.3.1.0), encoded by COPRO5265_RS06515 and COPRO5265_RS01140.
- Isobutyryl-CoA + ACP ⇌ CoA + H+ + isobutyryl-ACP in the cytosol. 2-methylpropionyl-CoA:[acyl-carrier-protein] transferase (EC 2.3.1.0), encoded by COPRO5265_RS01160 and COPRO5265_RS01155.
- Malonyl-acyl-carrierprotein- + isobutyryl-ACP → CO2 + ACP + 4-methyl-3-oxo-pentanoyl-ACP in the cytosol. 2-methylpropionyl-ACP:malonyl-[acyl-carrier-protein] C-acyltransferase (decarboxylating) (EC 2.3.1.0), encoded by COPRO5265_RS06515 and COPRO5265_RS01140.
- CoA + 2 H+ + 14-methyl-hexa-decanoyl-ACP ⇌ fa12coa + ACP in the cytosol. 14-methyl-hexa-decanoyl-ACP:[acyl-carrier-protein] transferase (EC 2.3.1.0), encoded by COPRO5265_RS01160 and COPRO5265_RS01155.
- Glycerol-3-phosphate + fa12coa → CoA + 1-anteisoheptadecanoyl-sn-glycerol 3-phosphate in the cytosol. anteisoheptadecanoyl-glycerol-3-phosphate O-acyltransferase (EC 2.3.1.15), encoded by COPRO5265_RS02315 and COPRO5265_RS02525.
- fa12coa + 1-anteisoheptadecanoyl-sn-glycerol 3-phosphate → CoA + H+ + 1,2-dianteisoheptadecanoyl-sn-glycerol 3-phosphate in the cytosol. anteisoheptadecanoyl-1-acylglycerol-3-phosphate O-acyltransferase (EC 2.3.1.51), no gene assigned.
- ATP + 1,2-Dianteisoheptadecanoyl-sn-glycerol ⇌ ADP + 1,2-dianteisoheptadecanoyl-sn-glycerol 3-phosphate in the cytosol. anteisoheptadecanoyl-Diacylglycerol kinase (EC 2.7.1.107), encoded by COPRO5265_RS02245.
- CTP + 1,2-dianteisoheptadecanoyl-sn-glycerol 3-phosphate ⇌ PPi + H+ + CDP-1,2-dianteisoheptadecanoylglycerol in the cytosol. anteisoheptadecanoyl-phosphatidate cytidylyltransferase (EC 2.7.7.41), encoded by COPRO5265_RS03465.
- L-Serine + CDP-1,2-dianteisoheptadecanoylglycerol → CMP + 2 H+ + Dianteisoheptadecanoylphosphatidylserine in the cytosol. anteisoheptadecanoyl-CDPdiacylglycerol-serine O-phosphatidyltransferase (EC 2.7.8.8), no gene assigned.
- 2 H+ + Dianteisoheptadecanoylphosphatidylserine → CO2 + Dianteisoheptadecanoylphosphatidylethanolamine in the cytosol. anteisoheptadecanoyl-phosphatidylserine decarboxylase (EC 4.1.1.65), no gene assigned.
- 35.5403 H2O + 40.1102 ATP + 0.00309647 NAD + 0.00309647 NADP + 0.00309647 CoA + 0.00309647 FAD + 0.00309647 Pyridoxal phosphate + 0.00309647 S-Adenosyl-L-methionine + 0.219088 L-Glutamate + 0.00309647 Heme + 0.00309647 Mn2+ + 0.50987 Glycine + 0.00309647 Zn2+ + 0.427934 L-Alanine + 0.135407 GTP + 0.285438 L-Lysine + 0.200831 L-Aspartate + 0.00309647 GSH + 0.00309647 Sulfate + 0.246697 L-Arginine + 0.0841036 CTP + 0.219088 L-Glutamine + 0.179456 L-Serine + 0.00309647 TPP + 0.00309647 Cu2+ + 0.127801 L-Methionine + 0.0908319 UTP + 0.00309647 Ca2+ + 0.0472019 L-Tryptophan + 0.154519 L-Phenylalanine + 0.120677 L-Tyrosine + 0.0761465 L-Cysteine + 0.00309647 Tetrahydrofolate + 0.00309647 Cl- + 0.375389 L-Leucine + 0.0176878 dATP + 0.00309647 Putrescine + 0.0792636 L-Histidine + 0.184355 L-Proline + 0.200831 L-Asparagine + 0.00309647 Co2+ + 0.352233 L-Valine + 0.211073 L-Threonine + 0.00309647 Calomide + 0.00309647 10-Formyltetrahydrofolate + 0.00309647 K+ + 0.00309647 Riboflavin + 0.0143553 dGTP + 0.00309647 Mg + 0.00309647 Spermidine + 0.241799 L-Isoleucine + 0.00309647 5-Methyltetrahydrofolate + 0.0143553 dCTP + 0.0176878 TTP + 0.00309647 Siroheme + 0.0250106 Bactoprenyl diphosphate + 0.00309647 Fe2+ + 0.00309647 fe3 + 0.00309647 ACP + 0.00309647 2-Demethylmenaquinone 8 + 0.0250106 core oligosaccharide lipid A + 0.00309647 Menaquinone 8 + 0.010648 phosphatidylethanolamine dioctadecanoyl + 0.010648 Phosphatidylglycerol dioctadecanoyl + 0.00309647 Ubiquinone-8 + 0.0250106 Peptidoglycan polymer (n subunits) + 0.010648 Diisoheptadecanoylphosphatidylethanolamine + 0.010648 Dianteisoheptadecanoylphosphatidylethanolamine + 0.010648 Diisoheptadecanoylphosphatidylglycerol + 0.010648 Dianteisoheptadecanoylphosphatidylglycerol + 0.010648 Stearoylcardiolipin (B. subtilis) + 0.010648 Isoheptadecanoylcardiolipin (B. subtilis) + 0.010648 Anteisoheptadecanoylcardiolipin (B. subtilis) + Protein biosynthesis + DNA replication + RNA transcription → 40 ADP + 39.9969 Phosphate + 0.484604 PPi + 40 H+ + 0.00309647 Dimethylbenzimidazole + 0.00309647 Cobinamide + Biomass + 0.00309647 apo-ACP + 0.0250106 Peptidoglycan polymer (n-1 subunits) in the cytosol. GramNegativeBiomass auto biomass, no gene assigned.
- Undecaprenyl-diphospho-N-acetylmuramoyl--N-acetylglucosamine-L-ala-D-glu-meso-2-6-diaminopimeloyl-D-ala-D-ala + Peptidoglycan polymer (n-1 subunits) ⇌ Bactoprenyl diphosphate + Peptidoglycan polymer (n subunits) in the cytosol. Peptidoglycan subunit synthesis, encoded by COPRO5265_RS05690.
- Glycerol-3-phosphate + CDP-1,2-dianteisoheptadecanoylglycerol → CMP + Dianteisoheptadecanoylphosphatidylglycerophosphate in the cytosol. anteisoheptadecanoyl-CDPdiacylglycerol:sn-glycerol-3-phosphate 3-phosphatidyltransferase (EC 2.7.8.5), no gene assigned.
- H2O + Dianteisoheptadecanoylphosphatidylglycerophosphate → Phosphate + H+ + Dianteisoheptadecanoylphosphatidylglycerol in the cytosol. anteisoheptadecanoyl-Phosphatidylglycerophosphate phosphohydrolase (EC 3.1.3.27), no gene assigned.
- 2 Dianteisoheptadecanoylphosphatidylglycerol → Glycerol + Anteisoheptadecanoylcardiolipin (B. subtilis) in the cytosol. anteisoheptadecanoyl-cardiolipin synthase, no gene assigned.
- CoA + 2 H+ + 12-methyl-tetra-decanoyl-ACP ⇌ fa4coa + ACP in the cytosol. 12-methyl-tetra-decanoyl-ACP:[acyl-carrier-protein] transferase (EC 2.3.1.0), encoded by COPRO5265_RS01160 and COPRO5265_RS01155.
- Glycerol-3-phosphate + fa4coa → CoA + 1-anteisopentadecanoyl-sn-glycerol 3-phosphate in the cytosol. anteisopentadecanoyl-glycerol-3-phosphate O-acyltransferase (EC 2.3.1.15), encoded by COPRO5265_RS02315 and COPRO5265_RS02525.
- CoA + 2 H+ + 12-methyl-tridecanoyl-ACP ⇌ fa1coa + ACP in the cytosol. 12-methyl-tridecanoyl-ACP:[acyl-carrier-protein] transferase (EC 2.3.1.0), encoded by COPRO5265_RS01160 and COPRO5265_RS01155.
- Glycerol-3-phosphate + fa1coa → CoA + 1-isotetradecanoyl-sn-glycerol 3-phosphate in the cytosol. isotetradecanoyl-glycerol-3-phosphate O-acyltransferase (EC 2.3.1.15), encoded by COPRO5265_RS02315 and COPRO5265_RS02525.
- CoA + 2 H+ + 15-methyl-hexa-decanoyl-ACP ⇌ fa11coa + ACP in the cytosol. 15-methyl-hexa-decanoyl-ACP:[acyl-carrier-protein] transferase (EC 2.3.1.0), encoded by COPRO5265_RS01160 and COPRO5265_RS01155.
- Glycerol-3-phosphate + fa11coa → CoA + 1-isoheptadecanoyl-sn-glycerol 3-phosphate in the cytosol. isoheptadecanoyl-glycerol-3-phosphate O-acyltransferase (EC 2.3.1.15), encoded by COPRO5265_RS02315 and COPRO5265_RS02525.
- fa11coa + 1-isoheptadecanoyl-sn-glycerol 3-phosphate → CoA + H+ + 1,2-diisoheptadecanoyl-sn-glycerol 3-phosphate in the cytosol. isoheptadecanoyl-1-acylglycerol-3-phosphate O-acyltransferase (EC 2.3.1.51), no gene assigned.
- ATP + 1,2-Diisoheptadecanoyl-sn-glycerol ⇌ ADP + 1,2-diisoheptadecanoyl-sn-glycerol 3-phosphate in the cytosol. isoheptadecanoyl-Diacylglycerol kinase (EC 2.7.1.107), encoded by COPRO5265_RS02245.
- CTP + 1,2-diisoheptadecanoyl-sn-glycerol 3-phosphate ⇌ PPi + H+ + CDP-1,2-diisoheptadecanoylglycerol in the cytosol. isoheptadecanoyl-phosphatidate cytidylyltransferase (EC 2.7.7.41), encoded by COPRO5265_RS03465.
- Glycerol-3-phosphate + CDP-1,2-diisoheptadecanoylglycerol → CMP + Diisoheptadecanoylphosphatidylglycerophosphate in the cytosol. isoheptadecanoyl-CDPdiacylglycerol:sn-glycerol-3-phosphate 3-phosphatidyltransferase (EC 2.7.8.5), no gene assigned.
- H2O + Diisoheptadecanoylphosphatidylglycerophosphate → Phosphate + H+ + Diisoheptadecanoylphosphatidylglycerol in the cytosol. isoheptadecanoyl-Phosphatidylglycerophosphate phosphohydrolase (EC 3.1.3.27), no gene assigned.
- 2 Diisoheptadecanoylphosphatidylglycerol → Glycerol + Isoheptadecanoylcardiolipin (B. subtilis) in the cytosol. isoheptadecanoyl-cardiolipin synthase, no gene assigned.
- L-Serine + CDP-1,2-diisoheptadecanoylglycerol → CMP + 2 H+ + Diisoheptadecanoylphosphatidylserine in the cytosol. isoheptadecanoyl-CDPdiacylglycerol-serine O-phosphatidyltransferase (EC 2.7.8.8), no gene assigned.
- 2 H+ + Diisoheptadecanoylphosphatidylserine → CO2 + Diisoheptadecanoylphosphatidylethanolamine in the cytosol. isoheptadecanoyl-phosphatidylserine decarboxylase (EC 4.1.1.65), no gene assigned.
- CoA + 2 H+ + 14-methyl-pentadecanoyl-ACP ⇌ fa6coa + ACP in the cytosol. 14-methyl-pentadecanoyl-ACP:[acyl-carrier-protein] transferase (EC 2.3.1.0), encoded by COPRO5265_RS01160 and COPRO5265_RS01155.
- Glycerol-3-phosphate + fa6coa → CoA + 1-isohexadecanoyl-sn-glycerol 3-phosphate in the cytosol. isohexadecanoyl-glycerol-3-phosphate O-acyltransferase (EC 2.3.1.15), encoded by COPRO5265_RS02315 and COPRO5265_RS02525.
- Isovaleryl-CoA + ACP ⇌ CoA + H+ + isovaleryl-ACP in the cytosol. 3-methylbutanoyl-CoA:[acyl-carrier-protein] transferase (EC 2.3.1.0), encoded by COPRO5265_RS01160 and COPRO5265_RS01155.
- Malonyl-acyl-carrierprotein- + isovaleryl-ACP → CO2 + ACP + 5-methyl-3-oxo-hexanoyl-ACP in the cytosol. 3-methylbutanoyl-ACP:malonyl-[acyl-carrier-protein] C-acyltransferase (decarboxylating) (EC 2.3.1.0), encoded by COPRO5265_RS06515 and COPRO5265_RS01140.
- NADPH + H+ + 5-methyl-3-oxo-hexanoyl-ACP ⇌ NADP + 5-methyl-3-hydroxy-hexanoyl-ACP in the cytosol. 5-methyl-3-oxo-hexanoyl-ACP:NADP+ oxidoreductase (EC 1.1.1.0), encoded by COPRO5265_RS06520.
- 5-methyl-3-hydroxy-hexanoyl-ACP → H2O + 5-methyl-trans-hex-2-enoyl-ACP in the cytosol. 5-methyl-3-hydroxy-hexanoyl-ACP hydro-lyase (EC 4.2.1.0), no gene assigned.
- NADH + H+ + 5-methyl-trans-hex-2-enoyl-ACP → NAD + 5-methyl-hexanoyl-ACP in the cytosol. 5-methyl-trans-hex-2-enoyl-ACP:NAD+ oxidoreductase (A-specific) (EC 1.3.1.0), no gene assigned.
- Malonyl-acyl-carrierprotein- + 5-methyl-hexanoyl-ACP → CO2 + ACP + 7-methyl-3-oxo-octanoyl-ACP in the cytosol. 5-methyl-hexanoyl-ACP:malonyl-[acyl-carrier-protein] C-acyltransferase (decarboxylating) (EC 2.3.1.0), encoded by COPRO5265_RS06515 and COPRO5265_RS01140.
- NADPH + H+ + 7-methyl-3-oxo-octanoyl-ACP ⇌ NADP + 7-methyl-3-hydroxy-octanoyl-ACP in the cytosol. 7-methyl-3-oxo-octanoyl-ACP:NADP+ oxidoreductase (EC 1.1.1.0), encoded by COPRO5265_RS06520.
- 7-methyl-3-hydroxy-octanoyl-ACP → H2O + 7-methyl-trans-oct-2-enoyl-ACP in the cytosol. 7-methyl-3-hydroxy-octanoyl-ACP hydro-lyase (EC 4.2.1.0), no gene assigned.
- NADH + H+ + 7-methyl-trans-oct-2-enoyl-ACP → NAD + 7-methyl-octanoyl-ACP in the cytosol. 7-methyl-trans-oct-2-enoyl-ACP:NAD+ oxidoreductase (A-specific) (EC 1.3.1.0), no gene assigned.
- Malonyl-acyl-carrierprotein- + 7-methyl-octanoyl-ACP → CO2 + ACP + 9-methyl-3-oxo-decanoyl-ACP in the cytosol. 7-methyl-octanoyl-ACP:malonyl-[acyl-carrier-protein] C-acyltransferase (decarboxylating) (EC 2.3.1.0), encoded by COPRO5265_RS06515 and COPRO5265_RS01140.
- NADPH + H+ + 9-methyl-3-oxo-decanoyl-ACP ⇌ NADP + 9-methyl-3-hydroxy-decanoyl-ACP in the cytosol. 9-methyl-3-oxo-decanoyl-ACP:NADP+ oxidoreductase (EC 1.1.1.0), encoded by COPRO5265_RS06520.
- 9-methyl-3-hydroxy-decanoyl-ACP → H2O + 9-methyl-trans-dec-2-enoyl-ACP in the cytosol. 9-methyl-3-hydroxy-decanoyl-ACP hydro-lyase (EC 4.2.1.0), no gene assigned.
- NADH + H+ + 9-methyl-trans-dec-2-enoyl-ACP → NAD + 9-methyl-decanoyl-ACP in the cytosol. 9-methyl-trans-dec-2-enoyl-ACP:NAD+ oxidoreductase (A-specific) (EC 1.3.1.0), no gene assigned.
- Malonyl-acyl-carrierprotein- + 9-methyl-decanoyl-ACP → CO2 + ACP + 11-methyl-3-oxo-dodecanoyl-ACP in the cytosol. 9-methyl-decanoyl-ACP:malonyl-[acyl-carrier-protein] C-acyltransferase (decarboxylating) (EC 2.3.1.0), encoded by COPRO5265_RS06515 and COPRO5265_RS01140.
- NADPH + H+ + 11-methyl-3-oxo-dodecanoyl-ACP ⇌ NADP + 11-methyl-3-hydroxy-dodecanoyl-ACP in the cytosol. 11-methyl-3-oxo-dodecanoyl-ACP:NADP+ oxidoreductase (EC 1.1.1.0), encoded by COPRO5265_RS06520.
- 11-methyl-3-hydroxy-dodecanoyl-ACP → H2O + 11-methyl-trans-dodec-2-enoyl-ACP in the cytosol. 11-methyl-3-hydroxy-dodecanoyl-ACP hydro-lyase (EC 4.2.1.0), no gene assigned.
- NADH + H+ + 11-methyl-trans-dodec-2-enoyl-ACP → NAD + 11-methyl-dodecanoyl-ACP in the cytosol. 11-methyl-trans-dodec-2-enoyl-ACP:NAD+ oxidoreductase (A-specific) (EC 1.3.1.0), no gene assigned.
- Malonyl-acyl-carrierprotein- + 11-methyl-dodecanoyl-ACP → CO2 + ACP + 13-methyl-3-oxo-tetra-decanoyl-ACP in the cytosol. 11-methyl-dodecanoyl-ACP:malonyl-[acyl-carrier-protein] C-acyltransferase (decarboxylating) (EC 2.3.1.0), encoded by COPRO5265_RS06515 and COPRO5265_RS01140.
- NADPH + H+ + 13-methyl-3-oxo-tetra-decanoyl-ACP ⇌ NADP + 13-methyl-3-hydroxy-tetra-decanoyl-ACP in the cytosol. 13-methyl-3-oxo-tetra-decanoyl-ACP:NADP+ oxidoreductase (EC 1.1.1.0), encoded by COPRO5265_RS06520.
- 13-methyl-3-hydroxy-tetra-decanoyl-ACP → H2O + 13-methyl-trans-tetra-dec-2-enoyl-ACP in the cytosol. 13-methyl-3-hydroxy-tetra-decanoyl-ACP hydro-lyase (EC 4.2.1.0), no gene assigned.
- NADH + H+ + 13-methyl-trans-tetra-dec-2-enoyl-ACP → NAD + 13-methyl-tetra-decanoyl-ACP in the cytosol. 13-methyl-trans-tetra-dec-2-enoyl-ACP:NAD+ oxidoreductase (A-specific) (EC 1.3.1.0), no gene assigned.
- Malonyl-acyl-carrierprotein- + 13-methyl-tetra-decanoyl-ACP → CO2 + ACP + 15-methyl-3-oxo-hexa-decanoyl-ACP in the cytosol. 13-methyl-tetra-decanoyl-ACP:malonyl-[acyl-carrier-protein] C-acyltransferase (decarboxylating) (EC 2.3.1.0), encoded by COPRO5265_RS06515 and COPRO5265_RS01140.
- NADPH + H+ + 15-methyl-3-oxo-hexa-decanoyl-ACP ⇌ NADP + 15-methyl-3-hydroxy-hexa-decanoyl-ACP in the cytosol. 15-methyl-3-oxo-hexa-decanoyl-ACP:NADP+ oxidoreductase (EC 1.1.1.0), encoded by COPRO5265_RS06520.
- 15-methyl-3-hydroxy-hexa-decanoyl-ACP → H2O + 15-methyl-trans-hexa-dec-2-enoyl-ACP in the cytosol. 15-methyl-3-hydroxy-hexa-decanoyl-ACP hydro-lyase (EC 4.2.1.0), no gene assigned.
- NADH + H+ + 15-methyl-trans-hexa-dec-2-enoyl-ACP → NAD + 15-methyl-hexa-decanoyl-ACP in the cytosol. 15-methyl-trans-hexa-dec-2-enoyl-ACP:NAD+ oxidoreductase (A-specific) (EC 1.3.1.0), no gene assigned.
- NADPH + H+ + 4-methyl-3-oxo-pentanoyl-ACP ⇌ NADP + 4-methyl-3-hydroxy-pentanoyl-ACP in the cytosol. 4-methyl-3-oxo-pentanoyl-ACP:NADP+ oxidoreductase (EC 1.1.1.0), encoded by COPRO5265_RS06520.
- NADPH + H+ + 4-methyl-3-oxo-hexanoyl-ACP ⇌ NADP + 4-methyl-3-hydroxy-hexanoyl-ACP in the cytosol. 4-methyl-3-oxo-hexanoyl-ACP:NADP+ oxidoreductase (EC 1.1.1.0), encoded by COPRO5265_RS06520.
- 4-methyl-3-hydroxy-hexanoyl-ACP → H2O + 4-methyl-trans-hex-2-enoyl-ACP in the cytosol. 4-methyl-3-hydroxy-hexanoyl-ACP hydro-lyase (EC 4.2.1.0), no gene assigned.
- NADH + H+ + 4-methyl-trans-hex-2-enoyl-ACP → NAD + 4-methyl-hexanoyl-ACP in the cytosol. 4-methyl-trans-hex-2-enoyl-ACP:NAD+ oxidoreductase (A-specific) (EC 1.3.1.0), no gene assigned.
- Malonyl-acyl-carrierprotein- + 4-methyl-hexanoyl-ACP → CO2 + ACP + 6-methyl-3-oxo-octanoyl-ACP in the cytosol. 4-methyl-hexanoyl-ACP:malonyl-[acyl-carrier-protein] C-acyltransferase (decarboxylating) (EC 2.3.1.0), encoded by COPRO5265_RS06515 and COPRO5265_RS01140.
- NADPH + H+ + 6-methyl-3-oxo-octanoyl-ACP ⇌ NADP + 6-methyl-3-hydroxy-octanoyl-ACP in the cytosol. 6-methyl-3-oxo-octanoyl-ACP:NADP+ oxidoreductase (EC 1.1.1.0), encoded by COPRO5265_RS06520.
- 6-methyl-3-hydroxy-octanoyl-ACP → H2O + 6-methyl-trans-oct-2-enoyl-ACP in the cytosol. 6-methyl-3-hydroxy-octanoyl-ACP hydro-lyase (EC 4.2.1.0), no gene assigned.
- NADH + H+ + 6-methyl-trans-oct-2-enoyl-ACP → NAD + 6-methyl-octanoyl-ACP in the cytosol. 6-methyl-trans-oct-2-enoyl-ACP:NAD+ oxidoreductase (A-specific) (EC 1.3.1.0), no gene assigned.
- Malonyl-acyl-carrierprotein- + 6-methyl-octanoyl-ACP → CO2 + ACP + 8-methyl-3-oxo-decanoyl-ACP in the cytosol. 6-methyl-octanoyl-ACP:malonyl-[acyl-carrier-protein] C-acyltransferase (decarboxylating) (EC 2.3.1.0), encoded by COPRO5265_RS06515 and COPRO5265_RS01140.
- NADPH + H+ + 8-methyl-3-oxo-decanoyl-ACP ⇌ NADP + 8-methyl-3-hydroxy-decanoyl-ACP in the cytosol. 8-methyl-3-oxo-decanoyl-ACP:NADP+ oxidoreductase (EC 1.1.1.0), encoded by COPRO5265_RS06520.
- 8-methyl-3-hydroxy-decanoyl-ACP → H2O + 8-methyl-trans-dec-2-enoyl-ACP in the cytosol. 8-methyl-3-hydroxy-decanoyl-ACP hydro-lyase (EC 4.2.1.0), no gene assigned.
- NADH + H+ + 8-methyl-trans-dec-2-enoyl-ACP → NAD + 8-methyl-decanoyl-ACP in the cytosol. 8-methyl-trans-dec-2-enoyl-ACP:NAD+ oxidoreductase (A-specific) (EC 1.3.1.0), no gene assigned.
- Malonyl-acyl-carrierprotein- + 8-methyl-decanoyl-ACP → CO2 + ACP + 10-methyl-3-oxo-dodecanoyl-ACP in the cytosol. 8-methyl-decanoyl-ACP:malonyl-[acyl-carrier-protein] C-acyltransferase (decarboxylating) (EC 2.3.1.0), encoded by COPRO5265_RS06515 and COPRO5265_RS01140.
- NADPH + H+ + 10-methyl-3-oxo-dodecanoyl-ACP ⇌ NADP + 10-methyl-3-hydroxy-dodecanoyl-ACP in the cytosol. 10-methyl-3-oxo-dodecanoyl-ACP:NADP+ oxidoreductase (EC 1.1.1.0), encoded by COPRO5265_RS06520.
- 10-methyl-3-hydroxy-dodecanoyl-ACP → H2O + 10-methyl-trans-dodec-2-enoyl-ACP in the cytosol. 10-methyl-3-hydroxy-dodecanoyl-ACP hydro-lyase (EC 4.2.1.0), no gene assigned.
- NADH + H+ + 10-methyl-trans-dodec-2-enoyl-ACP → NAD + 10-methyl-dodecanoyl-ACP in the cytosol. 10-methyl-trans-dodec-2-enoyl-ACP:NAD+ oxidoreductase (A-specific) (EC 1.3.1.0), no gene assigned.
- Malonyl-acyl-carrierprotein- + 10-methyl-dodecanoyl-ACP → CO2 + ACP + 12-methyl-3-oxo-tetra-decanoyl-ACP in the cytosol. 10-methyl-dodecanoyl-ACP:malonyl-[acyl-carrier-protein] C-acyltransferase (decarboxylating) (EC 2.3.1.0), encoded by COPRO5265_RS06515 and COPRO5265_RS01140.
- NADPH + H+ + 12-methyl-3-oxo-tetra-decanoyl-ACP ⇌ NADP + 12-methyl-3-hydroxy-tetra-decanoyl-ACP in the cytosol. 12-methyl-3-oxo-tetra-decanoyl-ACP:NADP+ oxidoreductase (EC 1.1.1.0), encoded by COPRO5265_RS06520.
- 12-methyl-3-hydroxy-tetra-decanoyl-ACP → H2O + 12-methyl-trans-tetra-dec-2-enoyl-ACP in the cytosol. 12-methyl-3-hydroxy-tetra-decanoyl-ACP hydro-lyase (EC 4.2.1.0), no gene assigned.
- NADH + H+ + 12-methyl-trans-tetra-dec-2-enoyl-ACP → NAD + 12-methyl-tetra-decanoyl-ACP in the cytosol. 12-methyl-trans-tetra-dec-2-enoyl-ACP:NAD+ oxidoreductase (A-specific) (EC 1.3.1.0), no gene assigned.
- Malonyl-acyl-carrierprotein- + 12-methyl-tetra-decanoyl-ACP → CO2 + ACP + 14-methyl-3-oxo-hexa-decanoyl-ACP in the cytosol. 12-methyl-tetra-decanoyl-ACP:malonyl-[acyl-carrier-protein] C-acyltransferase (decarboxylating) (EC 2.3.1.0), encoded by COPRO5265_RS06515 and COPRO5265_RS01140.
- NADPH + H+ + 14-methyl-3-oxo-hexa-decanoyl-ACP ⇌ NADP + 14-methyl-3-hydroxy-hexa-decanoyl-ACP in the cytosol. 14-methyl-3-oxo-hexa-decanoyl-ACP:NADP+ oxidoreductase (EC 1.1.1.0), encoded by COPRO5265_RS06520.
- 14-methyl-3-hydroxy-hexa-decanoyl-ACP → H2O + 14-methyl-trans-hexa-dec-2-enoyl-ACP in the cytosol. 14-methyl-3-hydroxy-hexa-decanoyl-ACP hydro-lyase (EC 4.2.1.0), no gene assigned.
- NADH + H+ + 14-methyl-trans-hexa-dec-2-enoyl-ACP → NAD + 14-methyl-hexa-decanoyl-ACP in the cytosol. 14-methyl-trans-hexa-dec-2-enoyl-ACP:NAD+ oxidoreductase (A-specific) (EC 1.3.1.0), no gene assigned.
- → DNA replication in the cytosol. DNA replication, encoded by COPRO5265_RS02905 and COPRO5265_RS00255 and COPRO5265_RS02135 and COPRO5265_RS00290 and COPRO5265_RS00575 and COPRO5265_RS02850 and COPRO5265_RS03225 and COPRO5265_RS04630 and COPRO5265_RS05420 and COPRO5265_RS00280 and COPRO5265_RS02110 and COPRO5265_RS02900.
- H2O + gly-asp-L ⇌ Glycine + L-Aspartate in the cytosol. aminopeptidase (EC 3.4.13.18), encoded by COPRO5265_RS04690 or COPRO5265_RS03625.
- H2O + Gly-Phe ⇌ Glycine + L-Phenylalanine in the cytosol. Gly-Phe aminopeptidase (EC 3.4.11.2), encoded by COPRO5265_RS04690 or COPRO5265_RS03625.
- H2O + L-alanylglycine ⇌ Glycine + L-Alanine in the cytosol. aminopeptidase (EC 3.4.13.18), encoded by COPRO5265_RS04690 or COPRO5265_RS03625.
- H2O + Gly-Tyr ⇌ Glycine + L-Tyrosine in the cytosol. Gly-Try aminopeptidase (EC 3.4.11.2), encoded by COPRO5265_RS04690 or COPRO5265_RS03625.
- H2O + Gly-Gln ⇌ Glycine + L-Glutamine in the cytosol. aminopeptidase (EC 3.4.13.18), encoded by COPRO5265_RS04690 or COPRO5265_RS03625.
- H2O + Gly-Cys ⇌ Glycine + L-Cysteine in the cytosol. Gly-Cys aminopeptidase (EC 3.4.11.2), encoded by COPRO5265_RS04690 or COPRO5265_RS03625.
- H2O + gly-glu-L ⇌ L-Glutamate + Glycine in the cytosol. methionyl aminopeptidase, encoded by COPRO5265_RS04690 or COPRO5265_RS03625.
- ATP + L-Glutamate + 10-Formyltetrahydrofolate → ADP + Phosphate + H+ + 10-Formyl-THF-L-glutamate in the cytosol. 10-Formyltetrahydrofolate:L-glutamate ligase (ADP-forming) (EC 6.3.2.12, 6.3.2.17), encoded by COPRO5265_RS02655.
- H2O + ala-L-glu-L ⇌ L-Glutamate + L-Alanine in the cytosol. methionyl aminopeptidase, encoded by COPRO5265_RS04690 or COPRO5265_RS03625.
- H2O + ala-L-Thr-L ⇌ L-Alanine + L-Threonine in the cytosol. methionyl aminopeptidase, encoded by COPRO5265_RS04690 or COPRO5265_RS03625.
- H2O + Ala-Gln ⇌ L-Alanine + L-Glutamine in the cytosol. aminopeptidase (EC 3.4.13.18), encoded by COPRO5265_RS04690 or COPRO5265_RS03625.
- H2O + ala-L-asp-L ⇌ L-Alanine + L-Aspartate in the cytosol. aminopeptidase (EC 3.4.13.18), encoded by COPRO5265_RS04690 or COPRO5265_RS03625.
- H2O + Ala-His ⇌ L-Alanine + L-Histidine in the cytosol. aminopeptidase (EC 3.4.13.18), encoded by COPRO5265_RS04690 or COPRO5265_RS03625.
- H2O + H+ + met-L-ala-L ⇌ L-Alanine + L-Methionine in the cytosol. methionyl aminopeptidase, encoded by COPRO5265_RS04690 or COPRO5265_RS03625.
- H2O + Gly-Met ⇌ Glycine + L-Methionine in the cytosol. aminopeptidase (EC 3.4.13.18), encoded by COPRO5265_RS04690 or COPRO5265_RS03625.
- H2O + Gly-Leu ⇌ Glycine + L-Leucine in the cytosol. Gly-Leu aminopeptidase (EC 3.4.11.2), encoded by COPRO5265_RS04690 or COPRO5265_RS03625.
- H2O + gly-asn-L ⇌ Glycine + L-Asparagine in the cytosol. methionyl aminopeptidase, encoded by COPRO5265_RS04690 or COPRO5265_RS03625.
- L-Glutamine + Chorismate → Pyruvate + L-Glutamate + H+ + ABEE in the cytosol. para-aminobenzoate synthetase component II, no gene assigned.
- CO2 + Acetyl-CoA + H+ + Reducedferredoxin ⇌ CoA + Pyruvate + Oxidizedferredoxin in the cytosol. pyruvate ferredoxin oxidoreductase (EC 1.2.7.1), encoded by COPRO5265_RS05680 or COPRO5265_RS05665 or COPRO5265_RS05675 or COPRO5265_RS05670.
- Pyruvate + 2-Hydroxyethyl-ThPP → TPP + ALCTT in the cytosol. 2-Acetolactate pyruvate-lyase (carboxylating) (EC 2.2.1.6), no gene assigned.
- Malonyl-acyl-carrierprotein- + 4-methyl-pentanoyl-ACP → CO2 + ACP + 6-methyl-3-oxo-heptanoyl-ACP in the cytosol. 4-methyl-pentanoyl-ACP:malonyl-[acyl-carrier-protein] C-acyltransferase (decarboxylating) (EC 2.3.1.0), encoded by COPRO5265_RS06515 and COPRO5265_RS01140.
- NADPH + H+ + 6-methyl-3-oxo-heptanoyl-ACP ⇌ NADP + 6-methyl-3-hydroxy-heptanoyl-ACP in the cytosol. 6-methyl-3-oxo-heptanoyl-ACP:NADP+ oxidoreductase (EC 1.1.1.0), encoded by COPRO5265_RS06520.
- NAD + TTP ⇌ NADP + H+ + dTDP in the cytosol. NAD kinase (dTTP) (EC 2.7.1.23), encoded by COPRO5265_RS03650.
- 24 UDP-N-acetylglucosamine + Palmitoyllipoteichoic acid (n=24), linked, unsubstituted ⇌ 24 UDP + Palmitoyllipoteichoic acid (n=24), linked, N-acetyl-D-glucosamine in the cytosol. palmitoyl-lipoteichoic acid synthesis (n=24), linked, N-acetylglucosamine substituted (EC 2.7.8.-), encoded by COPRO5265_RS03340.
- H2O + gly-pro-L → Glycine + L-Proline in the cytosol. methionyl aminopeptidase, encoded by COPRO5265_RS04690 or COPRO5265_RS03625.
- Malonyl-acyl-carrierprotein- + 6-methyl-heptanoyl-ACP → CO2 + ACP + 8-methyl-3-oxo-nonanoyl-ACP in the cytosol. 6-methyl-heptanoyl-ACP:malonyl-[acyl-carrier-protein] C-acyltransferase (decarboxylating) (EC 2.3.1.0), encoded by COPRO5265_RS06515 and COPRO5265_RS01140.
- NADPH + H+ + 8-methyl-3-oxo-nonanoyl-ACP ⇌ NADP + 8-methyl-3-hydroxy-nonanoyl-ACP in the cytosol. 8-methyl-3-oxo-nonanoyl-ACP:NADP+ oxidoreductase (EC 1.1.1.0), encoded by COPRO5265_RS06520.
- ATP + 1,2-Diisopentadecanoyl-sn-glycerol ⇌ ADP + 1,2-diisopentadecanoyl-sn-glycerol 3-phosphate in the cytosol. isopentadecanoyl-Diacylglycerol kinase (EC 2.7.1.107), encoded by COPRO5265_RS02245.
- CTP + 1,2-diisopentadecanoyl-sn-glycerol 3-phosphate ⇌ PPi + H+ + CDP-1,2-diisopentadecanoylglycerol in the cytosol. isopentadecanoyl-phosphatidate cytidylyltransferase (EC 2.7.7.41), encoded by COPRO5265_RS03465.
- 24 UDP-N-acetylglucosamine + Anteisopentadecanoyllipoteichoic acid (n=24), linked, unsubstituted ⇌ 24 UDP + Anteisopentadecanoyllipoteichoic acid (n=24), linked, N-acetyl-D-glucosamine in the cytosol. anteisopentadecanoyl-lipoteichoic acid synthesis (n=24), linked, N-acetylglucosamine substituted (EC 2.7.8.-), encoded by COPRO5265_RS03340.
- ATP + H2CO3 + AIR → ADP + Phosphate + H+ + 5'-Phosphoribosyl-4-carboxy-5-aminoimidazole in the cytosol. NCAIR synthetase and NCAIR mutase, encoded by COPRO5265_RS00845.
- Acetyl-CoA + Carboxybiotin-carboxyl-carrier protein → Malonyl-CoA + Holo-[carboxylase] in the cytosol. Acetyl-CoA:carbon-dioxide ligase (ADP-forming) (EC 6.4.1.2), encoded by COPRO5265_RS04305.
- H+ + dATP + GMP ⇌ GDP + dADP in the cytosol. guanylate kinase (GMP:dATP), encoded by COPRO5265_RS05610.
- → RNA transcription in the cytosol. RNA transcription, encoded by COPRO5265_RS03725 and COPRO5265_RS04660 and COPRO5265_RS04485 and COPRO5265_RS04825 and COPRO5265_RS03230 and COPRO5265_RS04830 and COPRO5265_RS03265 and COPRO5265_RS04965.
- H2O + Ala-Leu → L-Alanine + L-Leucine in the cytosol. aminopeptidase (EC 3.4.13.18), encoded by COPRO5265_RS04690 or COPRO5265_RS03625.
- → Protein biosynthesis in the cytosol. Protein biosynthesis, encoded by COPRO5265_RS01245 and COPRO5265_RS00550 and COPRO5265_RS03730 and COPRO5265_RS04765 and COPRO5265_RS03005 and COPRO5265_RS04505 and COPRO5265_RS04775 and COPRO5265_RS02875 and COPRO5265_RS03195 and COPRO5265_RS02275 and COPRO5265_RS04820 and COPRO5265_RS02855 and COPRO5265_RS04740 and COPRO5265_RS04780 and COPRO5265_RS04770 and COPRO5265_RS04785 and COPRO5265_RS04675 and COPRO5265_RS02040 and COPRO5265_RS05685 and COPRO5265_RS04795 and COPRO5265_RS04745 and COPRO5265_RS04710 and COPRO5265_RS05120 and COPRO5265_RS04130 and COPRO5265_RS02765 and COPRO5265_RS02310 and COPRO5265_RS03415 and COPRO5265_RS02510 and COPRO5265_RS03530 and COPRO5265_RS03180 and COPRO5265_RS04815 and COPRO5265_RS00545 and COPRO5265_RS04670 and COPRO5265_RS04665 and COPRO5265_RS02055 and COPRO5265_RS04715 and COPRO5265_RS04720 and COPRO5265_RS04705 and COPRO5265_RS04790 and COPRO5265_RS02280 and COPRO5265_RS05260 and COPRO5265_RS02050 and COPRO5265_RS04065 and COPRO5265_RS04735 and COPRO5265_RS02755 and COPRO5265_RS04725 and COPRO5265_RS04800 and COPRO5265_RS04655 and COPRO5265_RS03250 and COPRO5265_RS02720 and COPRO5265_RS02410 and COPRO5265_RS03275 and COPRO5265_RS03905 and COPRO5265_RS04495 and COPRO5265_RS04755 and COPRO5265_RS02865 and COPRO5265_RS00555 and COPRO5265_RS04500 and COPRO5265_RS02035 and COPRO5265_RS03445 and COPRO5265_RS04750 and COPRO5265_RS02770 and COPRO5265_RS04340 and COPRO5265_RS01665 and COPRO5265_RS04730 and COPRO5265_RS04760 and COPRO5265_RS02515 and COPRO5265_RS03570 and COPRO5265_RS03575 and COPRO5265_RS02760 and COPRO5265_RS02845.
- Malonyl-acyl-carrierprotein- + 12-methyl-tridecanoyl-ACP → CO2 + ACP + 14-methyl-3-oxo-pentadecanoyl-ACP in the cytosol. 12-methyl-tridecanoyl-ACP:malonyl-[acyl-carrier-protein] C-acyltransferase (decarboxylating) (EC 2.3.1.0), encoded by COPRO5265_RS06515 and COPRO5265_RS01140.
- NADPH + H+ + 14-methyl-3-oxo-pentadecanoyl-ACP ⇌ NADP + 14-methyl-3-hydroxy-pentadecanoyl-ACP in the cytosol. 14-methyl-3-oxo-pentadecanoyl-ACP:NADP+ oxidoreductase (EC 1.1.1.0), encoded by COPRO5265_RS06520.
- ATP + 1,2-Diisohexadecanoyl-sn-glycerol ⇌ ADP + 1,2-diisohexadecanoyl-sn-glycerol 3-phosphate in the cytosol. isohexadecanoyl-Diacylglycerol kinase (EC 2.7.1.107), encoded by COPRO5265_RS02245.
- CTP + 1,2-diisohexadecanoyl-sn-glycerol 3-phosphate ⇌ PPi + H+ + CDP-1,2-diisohexadecanoylglycerol in the cytosol. isohexadecanoyl-phosphatidate cytidylyltransferase (EC 2.7.7.41), encoded by COPRO5265_RS03465.
- hexadecanoyl-acp + Malonyl-acyl-carrierprotein- → CO2 + ACP + 3-Oxooctodecanoyl-ACP in the cytosol. 3-Oxooctodecanoyl-ACP:malonyl-[acyl-carrier-protein] C-acyltransferase (decarboxylating) (EC 2.3.1.0), encoded by COPRO5265_RS06515 and COPRO5265_RS01140.
- NADPH + H+ + 3-Oxooctodecanoyl-ACP ⇌ NADP + 3-Hydroxyoctodecanoyl-ACP in the cytosol. 3-Hydroxyoctodecanoyl-ACP:NADP+ oxidoreductase (EC 1.1.1.0), encoded by COPRO5265_RS06520.
- 24 UDP-N-acetylglucosamine + Isopentadecanoyllipoteichoic acid (n=24), linked, unsubstituted ⇌ 24 UDP + Isopentadecanoyllipoteichoic acid (n=24), linked, N-acetyl-D-glucosamine in the cytosol. isopentadecanoyl-lipoteichoic acid synthesis (n=24), linked, N-acetylglucosamine substituted (EC 2.7.8.-), encoded by COPRO5265_RS03340.
- H2O + 5-Hydroxyisourate → CO2 + H+ + (R)-Allantoin in the cytosol. rxn04132, no gene assigned.
- ATP + 1,2-Dianteisopentadecanoyl-sn-glycerol ⇌ ADP + 1,2-dianteisopentadecanoyl-sn-glycerol 3-phosphate in the cytosol. anteisopentadecanoyl-Diacylglycerol kinase (EC 2.7.1.107), encoded by COPRO5265_RS02245.
- CTP + 1,2-dianteisopentadecanoyl-sn-glycerol 3-phosphate ⇌ PPi + H+ + CDP-1,2-dianteisopentadecanoylglycerol in the cytosol. anteisopentadecanoyl-phosphatidate cytidylyltransferase (EC 2.7.7.41), encoded by COPRO5265_RS03465.
- 24 UDP-N-acetylglucosamine + Isoheptadecanoyllipoteichoic acid (n=24), linked, unsubstituted ⇌ 24 UDP + Isoheptadecanoyllipoteichoic acid (n=24), linked, N-acetyl-D-glucosamine in the cytosol. isoheptadecanoyl-lipoteichoic acid synthesis (n=24), linked, N-acetylglucosamine substituted (EC 2.7.8.-), encoded by COPRO5265_RS03340.
- H+ + Glycerol-3-phosphate + Palmitoyl-CoA → CoA + 1-hexadecanoyl-sn-glycerol 3-phosphate in the cytosol. glycerol-3-phosphate: acyl-coa acyltransferase (16:0) (EC 2.3.1.15), encoded by COPRO5265_RS02315 and COPRO5265_RS02525.
- D-glucose-6-phosphate ⇌ D-fructose-6-phosphate in the cytosol. D-glucose-6-phosphate aldose-ketose-isomerase (EC 5.3.1.9), encoded by COPRO5265_RS06165.
- 24 UDP-N-acetylglucosamine + Stearoyllipoteichoic acid (n=24), linked, unsubstituted ⇌ 24 UDP + Stearoyllipoteichoic acid (n=24), linked, N-acetyl-D-glucosamine in the cytosol. stearoyl-lipoteichoic acid synthesis (n=24), linked, N-acetylglucosamine substituted (EC 2.7.8.-), encoded by COPRO5265_RS03340.
- 24 UDP-N-acetylglucosamine + Isohexadecanoyllipoteichoic acid (n=24), linked, unsubstituted ⇌ 24 UDP + Isohexadecanoyllipoteichoic acid (n=24), linked, N-acetyl-D-glucosamine in the cytosol. isohexadecanoyl-lipoteichoic acid synthesis (n=24), linked, N-acetylglucosamine substituted (EC 2.7.8.-), encoded by COPRO5265_RS03340.
- Phosphate + Glycogen ⇌ Glucose-1-phosphate + glycogen(n-1) in the cytosol. 1,4-alpha-glucan-branching enzyme, encoded by COPRO5265_RS06345.
- H2O + 5-Hydroxyisourate → CO2 + H+ + Allantoin in the cytosol. rxn04133, no gene assigned.
- H2O + Acetamide → NH3 + Acetate in the cytosol. Acetamide amidohydrolase (EC 3.5.1.4), encoded by COPRO5265_RS00005.
- Malonyl-acyl-carrierprotein- + 8-methyl-nonanoyl-ACP → CO2 + ACP + 10-methyl-3-oxo-undecanoyl-ACP in the cytosol. 8-methyl-nonanoyl-ACP:malonyl-[acyl-carrier-protein] C-acyltransferase (decarboxylating) (EC 2.3.1.0), encoded by COPRO5265_RS06515 and COPRO5265_RS01140.
- NADPH + H+ + 10-methyl-3-oxo-undecanoyl-ACP ⇌ NADP + 10-methyl-3-hydroxy-undecanoyl-ACP in the cytosol. 10-methyl-3-oxo-undecanoyl-ACP:NADP+ oxidoreductase (EC 1.1.1.0), encoded by COPRO5265_RS06520.
- 24 UDP-N-acetylglucosamine + Myristoyllipoteichoic acid (n=24), linked, unsubstituted ⇌ 24 UDP + Myristoyllipoteichoic acid (n=24), linked, N-acetyl-D-glucosamine in the cytosol. myristoyl-lipoteichoic acid synthesis (n=24), linked, N-acetylglucosamine substituted (EC 2.7.8.-), encoded by COPRO5265_RS03340.
- H2O + Cystathionine → NH3 + Pyruvate + Homocysteine in the cytosol. Cystathionine L-homocysteine-lyase (deaminating) (EC 4.4.1.8), encoded by COPRO5265_RS06810.
- ATP + 1,2-Diisotetradecanoyl-sn-glycerol ⇌ ADP + 1,2-diisotetradecanoyl-sn-glycerol 3-phosphate in the cytosol. isotetradecanoyl-Diacylglycerol kinase (EC 2.7.1.107), encoded by COPRO5265_RS02245.
- CTP + 1,2-diisotetradecanoyl-sn-glycerol 3-phosphate ⇌ PPi + H+ + CDP-1,2-diisotetradecanoylglycerol in the cytosol. isotetradecanoyl-phosphatidate cytidylyltransferase (EC 2.7.7.41), encoded by COPRO5265_RS03465.
- 24 UDP-N-acetylglucosamine + Isotetradecanoyllipoteichoic acid (n=24), linked, unsubstituted ⇌ 24 UDP + Isotetradecanoyllipoteichoic acid (n=24), linked, N-acetyl-D-glucosamine in the cytosol. isotetradecanoyl-lipoteichoic acid synthesis (n=24), linked, N-acetylglucosamine substituted (EC 2.7.8.-), encoded by COPRO5265_RS03340.
- Malonyl-acyl-carrierprotein- + 10-methyl-undecanoyl-ACP → CO2 + ACP + 12-methyl-3-oxo-tridecanoyl-ACP in the cytosol. 10-methyl-undecanoyl-ACP:malonyl-[acyl-carrier-protein] C-acyltransferase (decarboxylating) (EC 2.3.1.0), encoded by COPRO5265_RS06515 and COPRO5265_RS01140.
- NADPH + H+ + 12-methyl-3-oxo-tridecanoyl-ACP ⇌ NADP + 12-methyl-3-hydroxy-tridecanoyl-ACP in the cytosol. 12-methyl-3-oxo-tridecanoyl-ACP:NADP+ oxidoreductase (EC 1.1.1.0), encoded by COPRO5265_RS06520.
- H2O + AIR → 0.5 O2 + Phosphate + H+ + Glycolaldehyde + Toxopyrimidine in the cytosol. 4-amino-5-hydroxymethyl-2-methylpyrimidine synthetase, no gene assigned.
- 2 H2O + 2 Tiglyl-CoA → O2 + 2 2-Methylbutyryl-CoA in the cytosol. (S)-2-methylbutanoyl-CoA:oxygen 2,3-oxidoreductase (EC 1.3.99.2), no gene assigned.
- NAD + 4-Hydroxy-benzylalcohol → NADH + H+ + p-Hydroxybenzaldehyde in the cytosol. 4-hydroxy-benzyl-alcohol dehydrogenase, no gene assigned.
- O2 + 2-Octaprenyl-6-methoxyphenol → H2O + 2-Octaprenyl-6-methoxy-1,4-benzoquinone in the cytosol. 2-octaprenyl-6-methoxyphenol hydroxylase, no gene assigned.
- 2-Oxoglutarate + H+ + Isochorismate → CO2 + Pyruvate + SHCHC in the cytosol. menaquinone biosynthesis protein-related (EC 2.5.1.64, 4.1.1.71, 4.1.3.-), no gene assigned.
- Isopentenyldiphosphate + all-trans-Heptaprenyl diphosphate → PPi + H+ + Farnesylfarnesylgeraniol in the cytosol. rxn12008 (EC 2.5.1.-), no gene assigned.
- O2 + 2 2-Octaprenylphenol → 2 2-Octaprenyl-6-hydroxyphenol in the cytosol. 2-octaprenylphenol hydroxylase, no gene assigned.
- 2 Phosphatidylglycerol dioctadecanoyl → Glycerol + Stearoylcardiolipin (B. subtilis) in the cytosol. stearoyl-cardiolipin synthase, no gene assigned.
- 2-Oxobutyrate + 2-Hydroxyethyl-ThPP → TPP + 2-Aceto-2-hydroxybutanoate in the cytosol. (S)-2-Aceto-2-hydroxybutanoate pyruvate-lyase (carboxylating) (EC 2.2.1.6), no gene assigned.
- H2O + trdox + Peptide-L-methionine ⇌ trdrd + Peptide-L-methionine (R)-S-oxide in the cytosol. peptide-methionine:thioredoxin-disulfide S-oxidoreductase (EC 1.8.4.12), encoded by COPRO5265_RS07055.
- H2O2 + trdrd → 2 H2O + trdox in the cytosol. hydrogen peroxide reductase (thioredoxin) (EC 1.11.1.-), encoded by COPRO5265_RS00990.
- H2O + NH3 + Acetylphosphate + trdox → Phosphate + Glycine + H+ + trdrd in the cytosol. acetyl-phosphate ammonia:thioredoxin disulfide oxidoreductase(glycine-forming) (EC 1.21.4.2), no gene assigned.